SRR9274793.asm1 (Gibbons-Lab/2021_microbiome_course_data): Membrane Lipid Metabolism
Organism: an organism or community that the file does not name
34 reactions and 4 genes.
The model file names no subsystems; reactions are grouped by the subsystem or pathway that their identifiers have in BiGG, VMH, KEGG or MetaCyc, so a group may be only a fragment of its pathway.

1. Acetyl-CoA C-acyltransferase (hexanoyl-CoA) (r), EC 2.3.1.9
   Acetyl-CoA + Hexanoyl-CoA (n-C6:0CoA) ⇌ 3-Oxooctanoyl-CoA + CoA  (cytosol)
   MetaNetX MNXR95197

2. 3-hydroxyacyl-CoA dehydrogenase (3-oxooctanoyl-CoA), EC 1.1.1.211, 1.1.1.35
   3-Oxooctanoyl-CoA + H+ + NADH ⇌ (S)-3-Hydroxyoctanoyl-CoA + NAD+  (cytosol)
   Genes: k141_104_15
   Rhea 31195, 31196; KEGG R04745; MetaNetX MNXR100544

3. 3-hydroxyacyl-CoA dehydratase (3-hydroxyoctanoyl-CoA), EC 4.2.1.17, 4.2.1.74
   (S)-3-Hydroxyoctanoyl-CoA ⇌ H2O + Trans-Oct-2-enoyl-CoA  (cytosol)
   Genes: k141_104_15
   Rhea 31199, 31200; KEGG R04746; MetaNetX MNXR97888

4. Acyl-CoA dehydrogenase (octanoyl-CoA), EC 1.3.3.6, 1.3.8.7, 1.3.8.8, 1.3.99.-, 1.3.99.3
   FAD + Octanoyl-CoA (n-C8:0CoA) ⇌ FADH2 + Trans-Oct-2-enoyl-CoA  (cytosol)
   Rhea 30943, 30944; KEGG R03777; MetaNetX MNXR95304

5. 3-hydroxyacyl-CoA dehydrogenase (3-oxooctanoyl-CoA), EC 1.1.1.211, 1.1.1.35
   (S)-3-Hydroxyoctanoyl-CoA + NAD+ → 3-Oxooctanoyl-CoA + H+ + NADH  (cytosol)
   Genes: k141_104_15
   Rhea 31195, 31196; KEGG R04745; MetaNetX MNXR100544

6. Acetyl-CoA C-acyltransferase (octanoyl-CoA) (r), EC 2.3.1.16, 2.3.1.9
   Acetyl-CoA + Octanoyl-CoA (n-C8:0CoA) ⇌ 3-Oxodecanoyl-CoA + CoA  (cytosol)
   Rhea 31087, 31088; KEGG R03778; MetaNetX MNXR95198

7. 3-hydroxyacyl-CoA dehydrogenase (3-oxodecanoyl-CoA), EC 1.1.1.211, 1.1.1.35
   3-Oxodecanoyl-CoA + H+ + NADH ⇌ (S)-3-Hydroxydecanoyl-CoA + NAD+  (cytosol)
   Genes: k141_104_15
   Rhea 31187, 31188; KEGG R04743; MetaNetX MNXR100545

8. 3-hydroxyacyl-CoA dehydratase (3-hydroxydecanoyl-CoA), EC 4.2.1.17, 4.2.1.74
   (S)-3-Hydroxydecanoyl-CoA ⇌ Trans-Dec-2-enoyl-CoA + H2O  (cytosol)
   Genes: k141_104_15
   Rhea 31191, 31192; KEGG R04744; MetaNetX MNXR97889

9. 3-hydroxyacyl-CoA dehydrogenase (3-oxodecanoyl-CoA), EC 1.1.1.211, 1.1.1.35
   (S)-3-Hydroxydecanoyl-CoA + NAD+ → 3-Oxodecanoyl-CoA + H+ + NADH  (cytosol)
   Genes: k141_104_15
   Rhea 31187, 31188; KEGG R04743; MetaNetX MNXR100545

10. Acetyl-CoA carboxylase, EC 6.4.1.2
   Acetyl-CoA + ATP + Bicarbonate → ADP + H+ + Malonyl CoA + Phosphate  (cytosol)
   Genes: k141_174_7 or k141_174_8 or (k141_174_7 and k141_174_8)
   Rhea 11308, 11309; KEGG R00742; MetaNetX MNXR95219

11. Malonyl-CoA-ACP transacylase, EC 2.3.1.-, 2.3.1.0, 2.3.1.39, 2.3.1.85, 2.3.1.86
   Acyl carrier protein + Malonyl CoA ⇌ CoA + Malonyl-[acyl-carrier protein]  (cytosol)
   Genes: k141_174_9
   KEGG R01626; MetaNetX MNXR101421

12. 3-cis-2-trans-enoyl-CoA isomerase, EC 5.3.3.8
   Tetradecenoyl-CoA (n-C14:1CoA) ⇌ Trans-Tetradec-2-enoyl-CoA  (cytosol)
   Genes: k141_104_15
   MetaNetX MNXR96940

13. 3-hydroxyacyl-CoA dehydratase (3-hydroxytetradecanoyl-CoA), EC 4.2.1.17, 4.2.1.74
   (S)-3-Hydroxytetradecanoyl-CoA ⇌ H2O + Trans-Tetradec-2-enoyl-CoA  (cytosol)
   Genes: k141_104_15
   Rhea 31171, 31172; KEGG R04740; MetaNetX MNXR97891

14. 3-cis-2-trans-enoyl-CoA isomerase, EC 5.3.3.8
   Hexadecenoyl-CoA (n-C16:1CoA) ⇌ Trans-Hexadec-2-enoyl-CoA  (cytosol)
   Genes: k141_104_15
   MetaNetX MNXR96941

15. 3-hydroxyacyl-CoA dehydratase (3-hydroxyhexadecanoyl-CoA), EC 4.2.1.17, 4.2.1.74
   (S)-3-Hydroxyhexadecanoyl-CoA ⇌ H2O + Trans-Hexadec-2-enoyl-CoA  (cytosol)
   Genes: k141_104_15
   Rhea 31163, 31164; KEGG R04738; MetaNetX MNXR97892

16. 3-cis-2-trans-enoyl-CoA isomerase, EC 5.3.3.8
   Octadecenoyl-CoA (n-C18:1CoA) ⇌ Trans-Octadec-2-enoyl-CoA  (cytosol)
   Genes: k141_104_15
   MetaNetX MNXR96942

17. 3-hydroxyacyl-CoA dehydratase (3-hydroxyoctadecanoyl-CoA), EC 4.2.1.134, 4.2.1.17
   (S)-3-Hydroxyoctadecanoyl-CoA ⇌ H2O + Trans-Octadec-2-enoyl-CoA  (cytosol)
   Genes: k141_104_15
   MetaNetX MNXR97893

18. 3-hydroxyacyl-CoA dehydrogenase (3-hydroxyacyl-CoA dehydrogenase (3-oxovaleryl-CoA))
   3-Ocopentanoyl-CoA + H+ + NADH ⇌ 3-Hydroxypentoyl-CoA + NAD+  (cytosol)
   Genes: k141_104_15
   MetaNetX MNXR100745

19. 3-hydroxyacyl-CoA dehydratase (3-hydroxypentanoyl-CoA)
   3-Hydroxypentoyl-CoA ⇌ H2O + Pent-2-enoyl-CoA  (cytosol)
   Genes: k141_104_15
   MetaNetX MNXR105198

20. 3-hydroxyacyl-CoA dehydratase (3-hydroxybutanoyl-CoA), EC 4.2.1.150, 4.2.1.17, 4.2.1.55
   (S)-3-Hydroxybutanoyl-CoA ⇌ Crotonoyl-CoA + H2O  (cytosol)
   Genes: k141_104_15
   Rhea 26558, 26559; KEGG R03026; MetaNetX MNXR97883

21. 3-hydroxyacyl-CoA dehydratase (3-hydroxyhexanoyl-CoA), EC 4.2.1.17, 4.2.1.74
   (S)-3-Hydroxyhexanoyl-CoA ⇌ H2O + Trans-Hex-2-enoyl-CoA  (cytosol)
   Genes: k141_104_15
   Rhea 30547, 30548; KEGG R04749; MetaNetX MNXR97886

22. 3-hydroxyacyl-CoA dehydratase (3-hydroxydodecanoyl-CoA), EC 4.2.1.17, 4.2.1.74
   (S)-3-Hydroxydodecanoyl-CoA ⇌ Trans-Dodec-2-enoyl-CoA + H2O  (cytosol)
   Genes: k141_104_15
   Rhea 31075, 31076; KEGG R04170; MetaNetX MNXR97890

23. 3-hydroxyacyl-CoA dehydrogenase (acetoacetyl-CoA), EC 1.1.1.35
   Acetoacetyl-CoA + H+ + NADH ⇌ (S)-3-Hydroxybutanoyl-CoA + NAD+  (cytosol)
   Genes: k141_104_15
   Rhea 30799, 30800; KEGG R01975; MetaNetX MNXR100541

24. 3-hydroxyacyl-CoA dehydrogenase (acetoacetyl-CoA), EC 1.1.1.35
   (S)-3-Hydroxybutanoyl-CoA + NAD+ → Acetoacetyl-CoA + H+ + NADH  (cytosol)
   Genes: k141_104_15
   Rhea 30799, 30800; KEGG R01975; MetaNetX MNXR100541

25. 3-hydroxyacyl-CoA dehydrogenase (3-oxohexanoyl-CoA), EC 1.1.1.211, 1.1.1.35
   3-Oxohexanoyl-CoA + H+ + NADH ⇌ (S)-3-Hydroxyhexanoyl-CoA + NAD+  (cytosol)
   Genes: k141_104_15
   Rhea 31143, 31144; KEGG R04748; MetaNetX MNXR100543

26. 3-hydroxyacyl-CoA dehydrogenase (3-oxohexanoyl-CoA), EC 1.1.1.211, 1.1.1.35
   (S)-3-Hydroxyhexanoyl-CoA + NAD+ → 3-Oxohexanoyl-CoA + H+ + NADH  (cytosol)
   Genes: k141_104_15
   Rhea 31143, 31144; KEGG R04748; MetaNetX MNXR100543

27. 3-hydroxyacyl-CoA dehydrogenase (3-oxododecanoyl-CoA), EC 1.1.1.211, 1.1.1.35
   3-Oxododecanoyl-CoA + H+ + NADH ⇌ (S)-3-Hydroxydodecanoyl-CoA + NAD+  (cytosol)
   Genes: k141_104_15
   Rhea 31179, 31180; KEGG R04741; MetaNetX MNXR100546

28. 3-hydroxyacyl-CoA dehydrogenase (3-oxododecanoyl-CoA), EC 1.1.1.211, 1.1.1.35
   (S)-3-Hydroxydodecanoyl-CoA + NAD+ → 3-Oxododecanoyl-CoA + H+ + NADH  (cytosol)
   Genes: k141_104_15
   Rhea 31179, 31180; KEGG R04741; MetaNetX MNXR100546

29. 3-hydroxyacyl-CoA dehydrogenase (3-oxotetradecanoyl-CoA), EC 1.1.1.211, 1.1.1.35
   3-Oxotetradecanoyl-CoA + H+ + NADH ⇌ (S)-3-Hydroxytetradecanoyl-CoA + NAD+  (cytosol)
   Genes: k141_104_15
   Rhea 31167, 31168; KEGG R04739; MetaNetX MNXR100547

30. 3-hydroxyacyl-CoA dehydrogenase (3-oxotetradecanoyl-CoA), EC 1.1.1.211, 1.1.1.35
   (S)-3-Hydroxytetradecanoyl-CoA + NAD+ → 3-Oxotetradecanoyl-CoA + H+ + NADH  (cytosol)
   Genes: k141_104_15
   Rhea 31167, 31168; KEGG R04739; MetaNetX MNXR100547

31. 3-hydroxyacyl-CoA dehydrogenase (3-oxohexadecanoyl-CoA), EC 1.1.1.211, 1.1.1.35
   3-Oxohexadecanoyl-CoA + H+ + NADH ⇌ (S)-3-Hydroxyhexadecanoyl-CoA + NAD+  (cytosol)
   Genes: k141_104_15
   Rhea 31159, 31160; KEGG R04737; MetaNetX MNXR100548

32. 3-hydroxyacyl-CoA dehydrogenase (3-oxohexadecanoyl-CoA), EC 1.1.1.211, 1.1.1.35
   (S)-3-Hydroxyhexadecanoyl-CoA + NAD+ → 3-Oxohexadecanoyl-CoA + H+ + NADH  (cytosol)
   Genes: k141_104_15
   Rhea 31159, 31160; KEGG R04737; MetaNetX MNXR100548

33. 3-hydroxyacyl-CoA dehydrogenase (3-oxooctadecanoyl-CoA), peroxisomal, EC 1.1.1.35
   3-Oxooctadecanoyl-CoA + H+ + NADH ⇌ (S)-3-Hydroxyoctadecanoyl-CoA + NAD+  (cytosol)
   Genes: k141_104_15
   MetaNetX MNXR100549

34. 3-hydroxyacyl-CoA dehydrogenase (3-oxooctadecanoyl-CoA), EC 1.1.1.35
   (S)-3-Hydroxyoctadecanoyl-CoA + NAD+ → 3-Oxooctadecanoyl-CoA + H+ + NADH  (cytosol)
   Genes: k141_104_15
   MetaNetX MNXR100549